Xylene degradation in Geobacter uraniireducens (strain Rf4)
Subsystem of Path2Models BMID000000140962, a genome-scale metabolic model of Geobacter uraniireducens (strain Rf4). It holds 4 reactions and 5 genes.
The model assigns no subsystems; reactions are grouped by the KEGG pathway of their KEGG reaction, so a group may be only a fragment of its pathway. Arrows are two-way because the pipeline did not curate directions.

reaction | equation | compartment | EC | gene rule | PMID
MNXR30526_i: 2-Hydroxy-5-methyl-cis,cis-muconate 2-Oxo-5-methyl-cis-muconate isomerase | 2-Hydroxy-5-methyl-cis,cis-muconate <-> 5-methyl-2-oxo-3-hexene-1,6-dioate | intracellular | 5.3.2.- | Gura_2466 | -
MNXR353_i: acetaldehyde:NAD+ oxidoreductase (CoA-acetylating) | H(+) + NADH(2-) + acetyl-CoA(4-) <-> CoA + acetaldehyde + NAD(+) | intracellular | 1.2.1.10 | MetaCyc_GI6A_1042_MONOMER or MetaCyc_GI6A_1599_MONOMER or MetaCyc_GI6A_3362_MONOMER or MetaCyc_GI6A_3587_MONOMER | -
MNXR55808_i: R05297 | 2-Hydroxy-cis-hex-2,4-dienoate + H2O <-> 4-hydroxy-2-oxohexanoate | intracellular | 4.2.1.132, 4.2.1.80 | - | -
MNXR2998_i: R05298 | pyruvate + propanal <-> 4-hydroxy-2-oxohexanoate | intracellular | 4.1.3.-, 4.1.3.39 | - | -